One subsystem of Serinicoccus-marinus (paromita98/RECONSTRUCTION-OF-GENOME-SCALE-METABOLIC-MODEL), a genome-scale metabolic model of Serinicoccus marinus: 62 reactions and 6 genes.

- ATP + L-Aspartate <-> ADP + 4-Phospho-L-aspartate in the cytosol. ATP:L-aspartate 4-phosphotransferase (EC 2.7.2.4), encoded by NZ_CP043808_1_2231204_2232415.
- Phosphate + NADP + L-Aspartate4-semialdehyde <-> H+ + NADPH + 4-Phospho-L-aspartate in the cytosol. L-Aspartate-4-semialdehyde:NADP+ oxidoreductase (phosphorylating) (EC 1.2.1.11), encoded by NZ_CP043808_1_2232523_2233602.
- CoA + 3-Oxoadipyl-CoA -> Acetyl-CoA + Succinyl-CoA in the cytosol. Succinyl-CoA:acetyl-CoA C-acyltransferase (EC 2.3.1.9, 2.3.1.16), encoded by NZ_CP043808_1_2551709_2550459 or NZ_CP043808_1_568861_567644.
- Acetyl-CoA + Propionyl-CoA <-> CoA + 2-Methylacetoacetyl-CoA in the cytosol. acetyl-CoA:propanoyl-CoA 2-C-acetyltransferase (EC 2.3.1.9, 2.3.1.16), encoded by NZ_CP043808_1_2551709_2550459 or NZ_CP043808_1_568861_567644.
- Acetyl-CoA + Butyryl-CoA <-> CoA + 3-Oxohexanoyl-CoA in the cytosol. butanoyl-CoA:acetyl-CoA C-butanoyltransferase (EC 2.3.1.9, 2.3.1.16), encoded by NZ_CP043808_1_2551709_2550459 or NZ_CP043808_1_568861_567644.
- NAD + (S)-Hydroxyhexanoyl-CoA <-> H+ + NADH + 3-Oxohexanoyl-CoA in the cytosol. (S)-Hydroxyhexanoyl-CoA:NAD+ oxidoreductase (EC 1.1.1.211), encoded by NZ_CP043808_1_235633_234791 or NZ_CP043808_1_659720_661366.
- Acetyl-CoA + Octanoyl-CoA <-> CoA + 3-Oxodecanoyl-CoA in the cytosol. Octanoyl-CoA:acetyl-CoA C-acyltransferase (EC 2.3.1.9, 2.3.1.16), encoded by NZ_CP043808_1_2551709_2550459 or NZ_CP043808_1_568861_567644.
- NAD + (S)-Hydroxydecanoyl-CoA <-> H+ + NADH + 3-Oxodecanoyl-CoA in the cytosol. (S)-Hydroxydecanoyl-CoA:NAD+ oxidoreductase (EC 1.1.1.211), encoded by NZ_CP043808_1_235633_234791 or NZ_CP043808_1_659720_661366.
- Acetyl-CoA + Myristoyl-CoA <-> CoA + 3-Oxopalmitoyl-CoA in the cytosol. myristoyl-CoA:acetylCoA C-myristoyltransferase (EC 2.3.1.9, 2.3.1.16), encoded by NZ_CP043808_1_2551709_2550459 or NZ_CP043808_1_568861_567644.
- NAD + (S)-3-Hydroxyhexadecanoyl-CoA <-> H+ + NADH + 3-Oxopalmitoyl-CoA in the cytosol. (S)-3-Hydroxyhexadecanoyl-CoA:NAD+ oxidoreductase (EC 1.1.1.211), encoded by NZ_CP043808_1_235633_234791 or NZ_CP043808_1_659720_661366.
- Acetyl-CoA + Decanoyl-CoA <-> CoA + 3-Oxododecanoyl-CoA in the cytosol. Decanoyl-CoA:acetyl-CoA C-acyltransferase (EC 2.3.1.9, 2.3.1.16), encoded by NZ_CP043808_1_2551709_2550459 or NZ_CP043808_1_568861_567644.
- NAD + (S)-3-Hydroxydodecanoyl-CoA <-> H+ + NADH + 3-Oxododecanoyl-CoA in the cytosol. (S)-3-Hydroxydodecanoyl-CoA:NAD+ oxidoreductase (EC 1.1.1.211), encoded by NZ_CP043808_1_235633_234791 or NZ_CP043808_1_659720_661366.
- Acetyl-CoA + Hexanoyl-CoA <-> CoA + 3-Oxooctanoyl-CoA in the cytosol. Hexanoyl-CoA:acetyl-CoA C-acyltransferase (EC 2.3.1.9, 2.3.1.16), encoded by NZ_CP043808_1_2551709_2550459 or NZ_CP043808_1_568861_567644.
- NAD + (S)-Hydroxyoctanoyl-CoA <-> H+ + NADH + 3-Oxooctanoyl-CoA in the cytosol. (S)-Hydroxyoctanoyl-CoA:NAD+ oxidoreductase (EC 1.1.1.211), encoded by NZ_CP043808_1_235633_234791 or NZ_CP043808_1_659720_661366.
- CoA + Benzoyl acetyl-CoA <-> H+ + Acetyl-CoA + Benzoyl-CoA in the cytosol. rxn03796 (EC 2.3.1.9, 2.3.1.16), encoded by NZ_CP043808_1_2551709_2550459 or NZ_CP043808_1_568861_567644.
- Acetyl-CoA + Acyl-CoA <-> CoA + 3-Oxoacyl-CoA in the cytosol. Acyl-CoA:acetyl-CoA C-acyltransferase (EC 2.3.1.9, 2.3.1.16), encoded by NZ_CP043808_1_2551709_2550459 or NZ_CP043808_1_568861_567644.
- NAD + (S)-3-Hydroxyacyl-CoA <-> H+ + NADH + 3-Oxoacyl-CoA in the cytosol. (3S)-3-Hydroxyacyl-CoA:NAD+ oxidoreductase (EC 1.1.1.211), encoded by NZ_CP043808_1_235633_234791 or NZ_CP043808_1_659720_661366.
- Acetyl-CoA + Lauroyl-CoA <-> CoA + 3-Oxotetradecanoyl-CoA in the cytosol. Lauroyl-CoA:acetyl-CoA C-acyltransferase (EC 2.3.1.9, 2.3.1.16), encoded by NZ_CP043808_1_2551709_2550459 or NZ_CP043808_1_568861_567644.
- H+ + NADH + 3-Oxotetradecanoyl-CoA -> NAD + (S)-3-Hydroxytetradecanoyl-CoA in the cytosol. (S)-3-Hydroxytetradecanoyl-CoA:NAD+ oxidoreductase (EC 1.1.1.211), encoded by NZ_CP043808_1_235633_234791 or NZ_CP043808_1_659720_661366.
- (S)-3-Hydroxytetradecanoyl-CoA <-> H2O + (2E)-Tetradecenoyl-CoA in the cytosol. (S)-3-Hydroxytetradecanoyl-CoA hydro-lyase (EC 4.2.1.17), no gene assigned.
- Acetyl-CoA + OPC6-CoA <-> CoA + 3-Oxo-OPC8-CoA in the cytosol. rxn07681 (EC 2.3.1.9, 2.3.1.16), encoded by NZ_CP043808_1_2551709_2550459 or NZ_CP043808_1_568861_567644.
- NAD + 3-Hydroxy-OPC8-CoA <-> H+ + NADH + 3-Oxo-OPC8-CoA in the cytosol. rxn07680 (EC 1.1.1.211), encoded by NZ_CP043808_1_235633_234791 or NZ_CP043808_1_659720_661366.
- Acetyl-CoA + OPC4-CoA <-> CoA + 3-Oxo-OPC6-CoA in the cytosol. rxn07685 (EC 2.3.1.9, 2.3.1.16), encoded by NZ_CP043808_1_2551709_2550459 or NZ_CP043808_1_568861_567644.
- NAD + 3-Hydroxy-OPC6-CoA <-> H+ + NADH + 3-Oxo-OPC6-CoA in the cytosol. rxn07684 (EC 1.1.1.211), encoded by NZ_CP043808_1_235633_234791 or NZ_CP043808_1_659720_661366.
- Acetyl-CoA + (+)-7-Isojasmonic acid CoA <-> CoA + 3-Oxo-OPC4-CoA in the cytosol. rxn07689 (EC 2.3.1.9, 2.3.1.16), encoded by NZ_CP043808_1_2551709_2550459 or NZ_CP043808_1_568861_567644.
- NAD + 3-Hydroxy-OPC4-CoA <-> H+ + NADH + 3-Oxo-OPC4-CoA in the cytosol. rxn07688 (EC 1.1.1.211), encoded by NZ_CP043808_1_235633_234791 or NZ_CP043808_1_659720_661366.
- Acetyl-CoA + (4Z,7Z,10Z,13Z,16Z,19Z)-Docosahexaenoyl-CoA <-> CoA + (6Z,9Z,12Z,15Z,18Z,21Z)-3-Oxotetracosahexa-6,9,12,15,18,21-enoyl-CoA in the cytosol. rxn07727 (EC 2.3.1.9, 2.3.1.16), encoded by NZ_CP043808_1_2551709_2550459 or NZ_CP043808_1_568861_567644.
- Acetyl-CoA + (4Z,7Z,10Z,13Z,16Z)-Docosapentaenoyl-CoA <-> CoA + (6Z,9Z,12Z,15Z,18Z)-3-Oxotetracosapenta-6,9,12,15,18-enoyl-CoA in the cytosol. rxn07743 (EC 2.3.1.9, 2.3.1.16), encoded by NZ_CP043808_1_2551709_2550459 or NZ_CP043808_1_568861_567644.
- CoA + 7-Methyl-3-oxo-6-octenoyl-CoA <-> Acetyl-CoA + 5-Methylhex-4-enoyl-CoA in the cytosol. 7-methyl-3-oxo-6-octenoyl-CoA:acetyl-CoA C-acyltransferase (EC 2.3.1.9, 2.3.1.16), encoded by NZ_CP043808_1_2551709_2550459 or NZ_CP043808_1_568861_567644.
- CoA + 5-Methyl-3-oxo-4-hexenoyl-CoA <-> H+ + Acetyl-CoA + Dimethylacryloyl-CoA in the cytosol. 3-methylcrotonyl-CoA:acetyl-CoA C-acyltransferase (EC 2.3.1.9, 2.3.1.16), encoded by NZ_CP043808_1_2551709_2550459 or NZ_CP043808_1_568861_567644.
- 3-Hydroxyisovaleryl-CoA <-> H2O + H+ + Dimethylacryloyl-CoA in the cytosol. 3-Hydroxyisopentyl-CoA hydro-lyase (EC 4.2.1.17), no gene assigned.
- NAD + (S)-3-Hydroxybutyryl-CoA <-> H+ + NADH + Acetoacetyl-CoA in the cytosol. (S)-3-Hydroxybutanoyl-CoA:NAD+ oxidoreductase (EC 1.1.1.35), encoded by NZ_CP043808_1_235633_234791 or NZ_CP043808_1_659720_661366.
- 3-Hydroxypropanoyl-CoA <-> H2O + Acrylyl-CoA in the cytosol. 3-Hydroxypropionyl-CoA hydro-lyase (EC 4.2.1.17), no gene assigned.
- (S)-3-Hydroxydodecanoyl-CoA <-> H2O + (2E)-Dodecenoyl-CoA in the cytosol. (S)-3-Hydroxydodecanoyl-CoA hydro-lyase (EC 4.2.1.17), no gene assigned.
- 2-methyl-3-hydroxy-butyryl-CoA <-> H2O + Tiglyl-CoA in the cytosol. (2S,3S)-3-Hydroxy-2-methylbutanoyl-CoA hydro-liase (EC 4.2.1.17), no gene assigned.
- H2O + H+ + Tiglyl-CoA <-> 3-Hydroxy-2-methyl-butyryl-CoA in the cytosol. Enoyl-CoA-hydratase-1 (EC 4.2.1.17), no gene assigned.
- H2O + Methacrylyl-CoA <-> (S)-3-Hydroxyisobutyryl-CoA in the cytosol. (S)-3-Hydroxyisobutyryl-CoA hydro-lyase (EC 4.2.1.17), no gene assigned.
- (S)-3-Hydroxyhexadecanoyl-CoA <-> H2O + (2E)-Hexadecenoyl-CoA in the cytosol. (S)-3-Hydroxyhexadecanoyl-CoA hydro-lyase (EC 4.2.1.17), no gene assigned.
- (S)-Hydroxydecanoyl-CoA <-> H2O + (2E)-Decenoyl-CoA in the cytosol. (S)-Hydroxydecanoyl-CoA hydro-lyase (EC 4.2.1.17), no gene assigned.
- (S)-Hydroxyoctanoyl-CoA <-> H2O + (2E)-Octenoyl-CoA in the cytosol. (S)-Hydroxyoctanoyl-CoA hydro-lyase (EC 4.2.1.17), no gene assigned.
- (S)-Hydroxyhexanoyl-CoA <-> H2O + (2E)-Hexenoyl-CoA in the cytosol. (S)-Hydroxyhexanoyl-CoA hydro-lyase (EC 4.2.1.17), no gene assigned.
- NAD + 3alpha,7alpha,24-Trihydroxy-5beta-cholestanoyl-CoA <-> H+ + NADH + 3alpha,7alpha-Dihydroxy-5beta-24-oxocholestanoyl-CoA in the cytosol. 3alpha,7alpha,24-trihydroxy-5beta-cholestanoyl-CoA:NAD+ oxidoreductase (EC 1.1.1.35), encoded by NZ_CP043808_1_235633_234791 or NZ_CP043808_1_659720_661366.
- CoA + 3alpha,7alpha-Dihydroxy-5beta-24-oxocholestanoyl-CoA -> Propionyl-CoA + Chenodeoxyglycocholoyl-CoA in the cytosol. acetyl-CoA C-acyltransferase, putative / 3-ketoacyl-CoA thiolase, putative (EC 2.3.1.9, 2.3.1.16), encoded by NZ_CP043808_1_2551709_2550459 or NZ_CP043808_1_568861_567644.
- NAD + 3alpha,7alpha,12alpha,24-Tetrahydroxy-5beta-cholestanoyl-CoA <-> H+ + NADH + 3alpha,7alpha,12alpha-Trihydroxy-5beta-24-oxocholestanoyl-CoA in the cytosol. 3alpha,7alpha,12alpha,24-tetrahydroxy-5beta-cholestanoyl-CoA:NAD+ oxidoreductase (EC 1.1.1.35), encoded by NZ_CP043808_1_235633_234791 or NZ_CP043808_1_659720_661366.
- NAD + (24R,25R)-3alpha,7alpha,12alpha,24-Tetrahydroxy-5beta-cholestan-26- oyl-CoA <-> H+ + NADH + 3alpha,7alpha,12alpha-Trihydroxy-5beta-24-oxocholestanoyl-CoA in the cytosol. 3alpha,7alpha,12alpha,24-tetrahydroxy-5beta-cholestanoyl-CoA:NAD+ oxidoreductase (EC 1.1.1.35), encoded by NZ_CP043808_1_235633_234791 or NZ_CP043808_1_659720_661366.
- NAD + (Hydroxymethylphenyl)succinyl-CoA <-> H+ + NADH + Benzoylsuccinyl-CoA in the cytosol. (3S)-3-Hydroxyacyl-CoA:NAD+ oxidoreductase (EC 1.1.1.35), encoded by NZ_CP043808_1_235633_234791 or NZ_CP043808_1_659720_661366.
- H2O + cis-2-Methyl-5-isopropylhexa-2,5-dienoyl-CoA <-> 3-Hydroxy-2,6-dimethyl-5-methylene-heptanoyl-CoA in the cytosol. cis-2-Methyl-5-isopropylhexa-2,5-dienoyl-CoA hydro-lyase (EC 4.2.1.17), no gene assigned.
- H2O + trans-2-Methyl-5-isopropylhexa-2,5-dienoyl-CoA <-> 3-Hydroxy-2,6-dimethyl-5-methylene-heptanoyl-CoA in the cytosol. trans-2-Methyl-5-isopropylhexa-2,5-dienoyl-CoA hydro-lyase (EC 4.2.1.17), no gene assigned.
- H+ + NADH + 3-Oxoadipyl-CoA -> NAD + (3S)-3-Hydroxyadipyl-CoA in the cytosol. (S)-3-hydroxyacyl-CoA:NAD+ oxidoreductase (EC 1.1.1.35), encoded by NZ_CP043808_1_235633_234791 or NZ_CP043808_1_659720_661366.
- H2O + 5-Carboxy-2-pentenoyl-CoA <-> H+ + (3S)-3-Hydroxyadipyl-CoA in the cytosol. (3S)-3-hydroxyacyl-CoA hydro-lyase (EC 4.2.1.17), no gene assigned.
- (S)-3-Hydroxyacyl-CoA <-> H2O + trans-2-Enoyl-CoA in the cytosol. (3S)-3-Hydroxyacyl-CoA hydro-lyase (EC 4.2.1.17), no gene assigned.
- (R)-3-Hydroxyacyl-CoA <-> H2O + cis-2,3-Dehydroacyl-CoA in the cytosol. (3R)-3-Hydroxyacyl-CoA hydro-lyase (EC 4.2.1.17), no gene assigned.
- 3-Hydroxy-OPC8-CoA <-> H2O + trans-2-Enoyl-OPC8-CoA in the cytosol. rxn07679 (EC 4.2.1.17), no gene assigned.
- 3-Hydroxy-OPC6-CoA <-> H2O + trans-2-Enoyl-OPC6-CoA in the cytosol. rxn07683 (EC 4.2.1.17), no gene assigned.
- 3-Hydroxy-OPC4-CoA <-> H2O + trans-2-Enoyl-OPC4-CoA in the cytosol. rxn07687 (EC 4.2.1.17), no gene assigned.
- H2O + (2E)-5-Methylhexa-2,4-dienoyl-CoA <-> 3-Hydroxy-5-methylhex-4-enoyl-CoA in the cytosol. 3-hydroxy-5-methylhex-4-enoyl-CoA hydro-lyase (EC 4.2.1.17), no gene assigned.
- NAD + 3-Hydroxy-5-methylhex-4-enoyl-CoA <-> H+ + NADH + 5-Methyl-3-oxo-4-hexenoyl-CoA in the cytosol. 3-hydroxy-5-methylhex-4-enoyl-CoA:NAD+ oxidoreductase (EC 1.1.1.35), encoded by NZ_CP043808_1_235633_234791 or NZ_CP043808_1_659720_661366.
- (S)-3-Hydroxyoctadecanoyl-CoA <-> H2O + (2E)-Octadecenoyl-CoA in the cytosol. 3-hydroxyacyl-CoA dehydratase (3-hydroxyoctadecanoyl-CoA) (EC 4.2.1.17), no gene assigned.
- NAD + (S)-3-Hydroxyoctadecanoyl-CoA -> H+ + NADH + 3-Oxostearoyl-CoA in the cytosol. 3-hydroxyacyl-CoA dehydrogenase (3-oxooctadecanoyl-CoA) (EC 1.1.1.35), encoded by NZ_CP043808_1_235633_234791 or NZ_CP043808_1_659720_661366.
- CoA + 3-Oxostearoyl-CoA -> H+ + Acetyl-CoA + Palmitoyl-CoA in the cytosol. 3-ketoacyl-CoA thiolase (EC 2.3.1.9, 2.3.1.16), encoded by NZ_CP043808_1_2551709_2550459 or NZ_CP043808_1_568861_567644.
- H2O + H+ + Methacrylyl-CoA <-> 3-Hydroxyisobutyryl-CoA in the cytosol. Enoyl-CoA hydratase (EC 4.2.1.17), no gene assigned.
- NAD + (2R)-3-hydroxy-2-methylpropanoate <-> H+ + NADH + (2S)-2-methyl-3-oxopropanoate in the cytosol. 3-Hydroxy-2-methylpropanoate:NAD+ oxidoreductase (EC 1.1.1.35), encoded by NZ_CP043808_1_235633_234791 or NZ_CP043808_1_659720_661366.

Subsystem: platensimycin biosynthesis